A KEGG organism pathway
Organism: Bartonella henselae BM1374165 (Prokaryotes > Bacteria > Alphaproteobacteria > Bartonella)
Genes are placed on KEGG's reference pathway by orthology. The organism may not use every step.

## Reactions
- Pyruvate => (S)-2-Acetolactate. (S)-2-Acetolactate + CO2 <=> 2 Pyruvate (R00226, EC 2.2.1.6). Catalysed by acetolactate synthase I/II/III large subunit: ilvB (BM1374165_01133).
- Itaconate <=> Itaconyl-CoA. ATP + Itaconate + CoA <=> ADP + Orthophosphate + Itaconyl-CoA (R02404, EC 6.2.1.5). Catalysed by succinyl-CoA synthetase alpha subunit: sucD (BM1374165_01710); succinyl-CoA synthetase beta subunit: sucC (BM1374165_01711).

This pathway is C5-Branched dibasic acid metabolism - Bartonella henselae BM1374165.
KEGG pathway bhs00660
Class: Metabolism > Carbohydrate metabolism
